# Inositol phosphate metabolism - Brucella pinnipedialis 6/566
KEGG pathway bpv00562
Organism: Brucella pinnipedialis 6/566 (Prokaryotes > Bacteria > Alphaproteobacteria > Brucella)
Derived from the reference map by orthology, which does not show that the pathway is active here.
Class: Metabolism > Carbohydrate metabolism

Reactions:
1D-myo-Inositol 3-phosphate => myo-Inositol. 1D-myo-Inositol 3-phosphate + H2O <=> myo-Inositol + Orthophosphate (R01187, EC 3.1.3.25). Catalysed by myo-inositol-1(or 4)-monophosphatase: suhB (DK65_1791), DK65_2263, DK65_2919.
Inositol 1-phosphate => myo-Inositol. Inositol 1-phosphate + H2O <=> myo-Inositol + Orthophosphate (R01185, EC 3.1.3.25). Catalysed by myo-inositol-1(or 4)-monophosphatase: suhB, DK65_2263, DK65_2919.
myo-Inositol <=> 2,4,6/3,5-Pentahydroxycyclohexanone. myo-Inositol + NAD+ <=> 2,4,6/3,5-Pentahydroxycyclohexanone + NADH + H+ (R01183, EC 1.1.1.18). Catalysed by myo-inositol 2-dehydrogenase / D-chiro-inositol 1-dehydrogenase: idhA (DK65_2926).
2,4,6/3,5-Pentahydroxycyclohexanone <=> 3D-3,5/4-Trihydroxycyclohexane-1,2-dione. 2,4,6/3,5-Pentahydroxycyclohexanone <=> 3D-3,5/4-Trihydroxycyclohexane-1,2-dione + H2O (R02782, EC 4.2.1.44). Catalysed by inosose dehydratase: DK65_2921.
3D-3,5/4-Trihydroxycyclohexane-1,2-dione => 5-Deoxy-D-glucuronate. 3D-3,5/4-Trihydroxycyclohexane-1,2-dione + H2O <=> 5-Deoxy-D-glucuronate (R08603, EC 3.7.1.22). Catalysed by 3D-(3,5/4)-trihydroxycyclohexane-1,2-dione acylhydrolase (decyclizing): DK65_2922.
5-Deoxy-D-glucuronate <=> 2-Deoxy-5-keto-D-gluconic acid (R08503, EC 5.3.1.30). Catalysed by 5-deoxy-glucuronate isomerase: DK65_2920.
3-Oxopropanoate => Acetyl-CoA. 3-Oxopropanoate + CoA + NAD+ <=> Acetyl-CoA + CO2 + NADH + H+ (R00705, EC 1.2.1.18, 1.2.1.27). Catalysed by malonate-semialdehyde dehydrogenase (acetylating) / methylmalonate-semialdehyde dehydrogenase: mmsA (DK65_1686).
3-Oxopropanoate => Acetyl-CoA. 3-Oxopropanoate + CoA + NADP+ <=> Acetyl-CoA + CO2 + NADPH + H+ (R00706, EC 1.2.1.18). Catalysed by malonate-semialdehyde dehydrogenase (acetylating) / methylmalonate-semialdehyde dehydrogenase: mmsA.
Glycerone phosphate => D-Glyceraldehyde 3-phosphate. D-Glyceraldehyde 3-phosphate <=> Glycerone phosphate (R01015, EC 5.3.1.1). Catalysed by triosephosphate isomerase (TIM): tpiA (DK65_237).
myo-Inositol 4-phosphate => myo-Inositol. myo-Inositol 4-phosphate + H2O <=> myo-Inositol + Orthophosphate (R01186, EC 3.1.3.25). Catalysed by myo-inositol-1(or 4)-monophosphatase: suhB, DK65_2263, DK65_2919.
1D-chiro-Inositol <=> 1-Keto-D-chiro-inositol. 1D-chiro-Inositol + NAD+ <=> 1-Keto-D-chiro-inositol + NADH + H+ (R09951, EC 1.1.1.369). Catalysed by myo-inositol 2-dehydrogenase / D-chiro-inositol 1-dehydrogenase: idhA.
